One subsystem of CNA_stoichiometric_model (klamt-lab/straindesign), a genome-scale metabolic model of an organism or community that the file does not name: 19 reactions and 21 genes.
The model file names no subsystems; reactions are grouped by the subsystem or pathway that their identifiers have in BiGG, VMH, KEGG or MetaCyc, so a group may be only a fragment of its pathway.

1. Acetate reversible transport via proton symport
   Acetate [periplasm] + H+ [periplasm] ⇌ Acetate [cytosol] + H+ [cytosol]

2. CO2 transporter via diffusion
   CO2 [periplasm] ⇌ CO2 [cytosol]
   Genes: spontanous

3. D-lactate transport via proton symport
   H+ [periplasm] + D-Lactate [periplasm] ⇌ H+ [cytosol] + D-Lactate [cytosol]
   Genes: glcA or lldP

4. D-alanine transport in via proton symport
   D-Alanine [periplasm] + H+ [periplasm] → D-Alanine [cytosol] + H+ [cytosol]
   Genes: cycA

5. Ethanol reversible transport via diffusion
   Ethanol [periplasm] ⇌ Ethanol [cytosol]
   Genes: spontanous

6. Formate transport via diffusion (cytoplasm to periplasm)
   Formate [cytosol] → Formate [periplasm]
   Genes: focB or focA

7. D-glucose transport via PEP:Pyr PTS
   Phosphoenolpyruvate [cytosol] + D-Glucose [periplasm] → D-Glucose_6-phosphate [cytosol] + Pyruvate [cytosol]
   Genes: (ptsI and ptsH and manZ and manY and manX) or (ptsI and ptsH and ptsG and crr) or (ptsI and ptsH and malX and crr)

8. D-glucose transport in via proton symport
   D-Glucose [periplasm] + H+ [periplasm] → D-Glucose [cytosol] + H+ [cytosol]
   Genes: galP

9. Glycerol transport via channel
   Glycerol [cytosol] ⇌ Glycerol [periplasm]
   Genes: spontanous or glpF

10. H2O transport via diffusion
   H2O [periplasm] ⇌ H2O [cytosol]
   Genes: aqpZ or spontanous

11. Hydrogen transport diffusion
   H2 [periplasm] ⇌ H2 [cytosol]
   Genes: spontanous

12. KDO(2)-lipid IV A transport via ABC system
   ATP [cytosol] + H2O [cytosol] + KDO(2)-lipid_IV(A) [cytosol] → ADP [cytosol] + H+ [cytosol] + Phosphate [cytosol] + KDO(2)-lipid_IV(A) [periplasm]
   Genes: msbA

13. Methanol reversible transport via diffusion
   Methanol [periplasm] ⇌ Methanol [cytosol]
   Genes: spontanous

14. Phosphatidylethanolamine transport via ABC system (n-C16:0, periplasm)
   ATP [cytosol] + H2O [cytosol] + Phosphatidylethanolamine (dihexadecanoyl, n-C16:0) [cytosol] → ADP [cytosol] + H+ [cytosol] + Phosphate [cytosol] + Phosphatidylethanolamine (dihexadecanoyl, n-C16:0) [periplasm]
   Genes: msbA

15. Phosphatidylethanolamine transport via ABC system (n-C16:1, periplasm)
   ATP [cytosol] + H2O [cytosol] + Phosphatidylethanolamine (dihexadec-9enoyl, n-C16:1) [cytosol] → ADP [cytosol] + H+ [cytosol] + Phosphate [cytosol] + Phosphatidylethanolamine (dihexadec-9enoyl, n-C16:1) [periplasm]
   Genes: msbA

16. L-proline reversible transport via proton symport
   H+ [periplasm] + L-Proline [periplasm] ⇌ H+ [cytosol] + L-Proline [cytosol]
   Genes: proP

17. Na+/Proline-L symporter
   Sodium [periplasm] + L-Proline [periplasm] → Sodium [cytosol] + L-Proline [cytosol]
   Genes: putP

18. Succinate transport via proton symport (2 H)
   2 H+ [periplasm] + Succinate [periplasm] → 2 H+ [cytosol] + Succinate [cytosol]
   Genes: dctA

19. Succinate transport out via proton antiport
   Succinate [cytosol] + H+ [periplasm] → H+ [cytosol] + Succinate [periplasm]

Subsystem: Transport, Inner Membrane